Path2Models BMID000000142416: Glutathione metabolism
Organism: Listeria monocytogenes FSL R2-561
6 reactions and 7 genes.
The model assigns no subsystems; reactions are grouped by the KEGG pathway of their KEGG reaction, so a group may be only a fragment of its pathway. Arrows are two-way because the pipeline did not curate directions.

1. 6-phospho-D-gluconate:NADP+ 2-oxidoreductase (decarboxylating) (MNXR2793_i), EC 1.1.1.-, 1.1.1.44
   CO(2) + D-ribulose 5-phosphate(2-) + NADPH <-> 6-phosphonatooxy-D-gluconate + NADP(+)  (intracellular)
   Genes: LMKG_00840

2. D-glucose-6-phosphate:NADP+ 1-oxidoreductase (MNXR2456_i), EC 1.1.1.49
   H(+) + 6-O-phosphono-D-glucono-1,5-lactone + NADPH <-> NADP(+) + beta-D-glucose 6-phosphate(2-)  (intracellular)
   Genes: LMKG_00350

3. Isocitrate:NADP+ oxidoreductase (decarboxylating) (MNXR31729_i), EC 1.1.1.42
   CO(2) + 2-oxoglutarate + NADPH <-> NADP(+) + isocitrate(3-)  (intracellular)
   Genes: LMKG_00642

4. glutathione:NADP+ oxidoreductase (MNXR2826_i), EC 1.6.4.2, 1.8.1.7
   H(+) + glutathione disulfide(2-) + NADPH <-> NADP(+) + 2 glutathione  (intracellular)
   Genes: LMKG_00782 or LMKG_02385

5. glutathione:hydrogen-peroxide oxidoreductase (MNXR2828_i), EC 1.11.1.9
   hydrogen peroxide + 2 glutathione <-> glutathione disulfide(2-) + 2 H2O  (intracellular)
   Genes: LMKG_01941

6. L-glutamate:L-cysteine gamma-ligase (ADP-forming) (MNXR32879_i), EC 6.3.2.2
   H(+) + L-gamma-glutamyl-L-cysteinate(1-) + ADP + phosphate <-> ATP + L-cysteine zwitterion + L-glutamate  (intracellular)
   Genes: LMKG_02067